Fatty acid metabolism - Kitasatospora albolonga
KEGG pathway kab01212
Organism: Kitasatospora albolonga (Prokaryotes > Bacteria > Actinomycetota > Kitasatospora)
Genes are placed on KEGG's reference pathway by orthology. The organism may not use every step.
Class: Pathway map

[beta-Oxidation (module M00087, complete in this genome)]
(1) Palmitoyl-CoA => trans-Hexadec-2-enoyl-CoA. Palmitoyl-CoA + FAD <=> trans-Hexadec-2-enoyl-CoA + FADH2 (R01279, EC 1.3.3.6, 1.3.8.7, 1.3.8.8). Catalysed by acyl-CoA oxidase: B7C62_01315, B7C62_10420; acyl-CoA dehydrogenase: B7C62_02210, B7C62_05130, B7C62_29200, B7C62_29450; long-chain-acyl-CoA dehydrogenase: B7C62_10545, B7C62_32535.
(2) trans-Hexadec-2-enoyl-CoA <=> (S)-3-Hydroxyhexadecanoyl-CoA. (S)-3-Hydroxyhexadecanoyl-CoA <=> trans-Hexadec-2-enoyl-CoA + H2O (R04738, EC 4.2.1.17). Catalysed by enoyl-CoA hydratase: B7C62_26215, B7C62_31355; 3-hydroxyacyl-CoA dehydrogenase / enoyl-CoA hydratase / 3-hydroxybutyryl-CoA epimerase: B7C62_32545.
(3) (S)-3-Hydroxyhexadecanoyl-CoA <=> 3-Oxopalmitoyl-CoA. (S)-3-Hydroxyhexadecanoyl-CoA + NAD+ <=> 3-Oxopalmitoyl-CoA + NADH + H+ (R04737, EC 1.1.1.35). Catalysed by 3-hydroxyacyl-CoA dehydrogenase / enoyl-CoA hydratase / 3-hydroxybutyryl-CoA epimerase: B7C62_32545.
(4) 3-Oxopalmitoyl-CoA <=> Tetradecanoyl-CoA + Acetyl-CoA. Tetradecanoyl-CoA + Acetyl-CoA <=> CoA + 3-Oxopalmitoyl-CoA (R03991, EC 2.3.1.16). Catalysed by acetyl-CoA acyltransferase: B7C62_06850, B7C62_08505, B7C62_08320, B7C62_29750.
(5) Tetradecanoyl-CoA => trans-Tetradec-2-enoyl-CoA. Tetradecanoyl-CoA + FAD <=> trans-Tetradec-2-enoyl-CoA + FADH2 (R03990, EC 1.3.3.6, 1.3.8.7, 1.3.8.8). Catalysed by acyl-CoA oxidase: B7C62_01315, B7C62_10420; acyl-CoA dehydrogenase: B7C62_02210, B7C62_05130, B7C62_29200, B7C62_29450; long-chain-acyl-CoA dehydrogenase: B7C62_10545, B7C62_32535.
(6) trans-Tetradec-2-enoyl-CoA <=> (S)-3-Hydroxytetradecanoyl-CoA. (S)-3-Hydroxytetradecanoyl-CoA <=> trans-Tetradec-2-enoyl-CoA + H2O (R04740, EC 4.2.1.17). Catalysed by enoyl-CoA hydratase: B7C62_26215, B7C62_31355; 3-hydroxyacyl-CoA dehydrogenase / enoyl-CoA hydratase / 3-hydroxybutyryl-CoA epimerase: B7C62_32545.
(7) (S)-3-Hydroxytetradecanoyl-CoA <=> 3-Oxotetradecanoyl-CoA. (S)-3-Hydroxytetradecanoyl-CoA + NAD+ <=> 3-Oxotetradecanoyl-CoA + NADH (R04739, EC 1.1.1.35). Catalysed by 3-hydroxyacyl-CoA dehydrogenase / enoyl-CoA hydratase / 3-hydroxybutyryl-CoA epimerase: B7C62_32545.
(8) 3-Oxotetradecanoyl-CoA <=> Lauroyl-CoA + Acetyl-CoA. Lauroyl-CoA + Acetyl-CoA <=> CoA + 3-Oxotetradecanoyl-CoA (R03858, EC 2.3.1.16). Catalysed by acetyl-CoA acyltransferase: B7C62_06850, B7C62_08505, B7C62_08320, B7C62_29750.
(9) Lauroyl-CoA => 2-trans-Dodecenoyl-CoA. Lauroyl-CoA + FAD <=> 2-trans-Dodecenoyl-CoA + FADH2 (R03857, EC 1.3.3.6, 1.3.8.7, 1.3.8.8). Catalysed by acyl-CoA oxidase: B7C62_01315, B7C62_10420; acyl-CoA dehydrogenase: B7C62_02210, B7C62_05130, B7C62_29200, B7C62_29450; long-chain-acyl-CoA dehydrogenase: B7C62_10545, B7C62_32535.
(10) 2-trans-Dodecenoyl-CoA <=> (S)-3-Hydroxydodecanoyl-CoA. (S)-3-Hydroxydodecanoyl-CoA <=> 2-trans-Dodecenoyl-CoA + H2O (R04170, EC 4.2.1.17). Catalysed by enoyl-CoA hydratase: B7C62_26215, B7C62_31355; 3-hydroxyacyl-CoA dehydrogenase / enoyl-CoA hydratase / 3-hydroxybutyryl-CoA epimerase: B7C62_32545.
(11) (S)-3-Hydroxydodecanoyl-CoA <=> 3-Oxododecanoyl-CoA. (S)-3-Hydroxydodecanoyl-CoA + NAD+ <=> 3-Oxododecanoyl-CoA + NADH + H+ (R04741, EC 1.1.1.35). Catalysed by 3-hydroxyacyl-CoA dehydrogenase / enoyl-CoA hydratase / 3-hydroxybutyryl-CoA epimerase: B7C62_32545.
(12) 3-Oxododecanoyl-CoA <=> Decanoyl-CoA + Acetyl-CoA. Decanoyl-CoA + Acetyl-CoA <=> CoA + 3-Oxododecanoyl-CoA (R04742, EC 2.3.1.16). Catalysed by acetyl-CoA acyltransferase: B7C62_06850, B7C62_08505, B7C62_08320, B7C62_29750.
(13) Decanoyl-CoA => trans-Dec-2-enoyl-CoA. Decanoyl-CoA + FAD <=> trans-Dec-2-enoyl-CoA + FADH2 (R04754, EC 1.3.3.6, 1.3.8.7, 1.3.8.8). Catalysed by acyl-CoA oxidase: B7C62_01315, B7C62_10420; acyl-CoA dehydrogenase: B7C62_02210, B7C62_05130, B7C62_29200, B7C62_29450; long-chain-acyl-CoA dehydrogenase: B7C62_10545, B7C62_32535.
(14) trans-Dec-2-enoyl-CoA <=> (S)-Hydroxydecanoyl-CoA. (S)-Hydroxydecanoyl-CoA <=> trans-Dec-2-enoyl-CoA + H2O (R04744, EC 4.2.1.17). Catalysed by enoyl-CoA hydratase: B7C62_26215, B7C62_31355; 3-hydroxyacyl-CoA dehydrogenase / enoyl-CoA hydratase / 3-hydroxybutyryl-CoA epimerase: B7C62_32545.
(15) (S)-Hydroxydecanoyl-CoA <=> 3-Oxodecanoyl-CoA. Reaction R04743. No gene is listed for this step.
(16) 3-Oxodecanoyl-CoA <=> Octanoyl-CoA + Acetyl-CoA. Octanoyl-CoA + Acetyl-CoA <=> CoA + 3-Oxodecanoyl-CoA (R03778, EC 2.3.1.16). Catalysed by acetyl-CoA acyltransferase: B7C62_06850, B7C62_08505, B7C62_08320, B7C62_29750.
(17) Octanoyl-CoA => trans-Oct-2-enoyl-CoA. Octanoyl-CoA + FAD <=> trans-Oct-2-enoyl-CoA + FADH2 (R03777, EC 1.3.3.6, 1.3.8.7, 1.3.8.8). Catalysed by acyl-CoA oxidase: B7C62_01315, B7C62_10420; acyl-CoA dehydrogenase: B7C62_02210, B7C62_05130, B7C62_29200, B7C62_29450; long-chain-acyl-CoA dehydrogenase: B7C62_10545, B7C62_32535.
(18) trans-Oct-2-enoyl-CoA <=> (S)-3-Hydroxyoctanoyl-CoA. (S)-3-Hydroxyoctanoyl-CoA <=> trans-Oct-2-enoyl-CoA + H2O (R04746, EC 4.2.1.17). Catalysed by enoyl-CoA hydratase: B7C62_26215, B7C62_31355; 3-hydroxyacyl-CoA dehydrogenase / enoyl-CoA hydratase / 3-hydroxybutyryl-CoA epimerase: B7C62_32545.
(19) (S)-3-Hydroxyoctanoyl-CoA <=> 3-Oxooctanoyl-CoA. (S)-3-Hydroxyoctanoyl-CoA + NAD+ <=> 3-Oxooctanoyl-CoA + NADH + H+ (R04745, EC 1.1.1.35). Catalysed by 3-hydroxyacyl-CoA dehydrogenase / enoyl-CoA hydratase / 3-hydroxybutyryl-CoA epimerase: B7C62_32545.
(20) 3-Oxooctanoyl-CoA <=> Hexanoyl-CoA + Acetyl-CoA. Hexanoyl-CoA + Acetyl-CoA <=> CoA + 3-Oxooctanoyl-CoA (R04747, EC 2.3.1.16). Catalysed by acetyl-CoA acyltransferase: B7C62_06850, B7C62_08505, B7C62_08320, B7C62_29750.
(21) Hexanoyl-CoA => trans-Hex-2-enoyl-CoA. Hexanoyl-CoA + FAD <=> trans-Hex-2-enoyl-CoA + FADH2 (R04751, EC 1.3.3.6, 1.3.8.7, 1.3.8.8). Catalysed by acyl-CoA oxidase: B7C62_01315, B7C62_10420; acyl-CoA dehydrogenase: B7C62_02210, B7C62_05130, B7C62_29200, B7C62_29450; long-chain-acyl-CoA dehydrogenase: B7C62_10545, B7C62_32535.
(22) trans-Hex-2-enoyl-CoA <=> (S)-Hydroxyhexanoyl-CoA. (S)-Hydroxyhexanoyl-CoA <=> trans-Hex-2-enoyl-CoA + H2O (R04749, EC 4.2.1.17). Catalysed by enoyl-CoA hydratase: B7C62_26215, B7C62_31355; 3-hydroxyacyl-CoA dehydrogenase / enoyl-CoA hydratase / 3-hydroxybutyryl-CoA epimerase: B7C62_32545.
(23) (S)-Hydroxyhexanoyl-CoA <=> 3-Oxohexanoyl-CoA. (S)-Hydroxyhexanoyl-CoA + NAD+ <=> 3-Oxohexanoyl-CoA + NADH + H+ (R04748, EC 1.1.1.35). Catalysed by 3-hydroxyacyl-CoA dehydrogenase / enoyl-CoA hydratase / 3-hydroxybutyryl-CoA epimerase: B7C62_32545.
(24) 3-Oxohexanoyl-CoA <=> Butanoyl-CoA + Acetyl-CoA. Acetyl-CoA + Butanoyl-CoA <=> CoA + 3-Oxohexanoyl-CoA (R01177, EC 2.3.1.16, 2.3.1.9). Catalysed by acetyl-CoA C-acetyltransferase: B7C62_00520, B7C62_06850, B7C62_08505, B7C62_12280, B7C62_25915, B7C62_30245, B7C62_32540; acetyl-CoA acyltransferase: B7C62_06850, B7C62_08505, B7C62_08320, B7C62_29750.
(25) Butanoyl-CoA <=> Crotonoyl-CoA. Butanoyl-CoA + FAD <=> FADH2 + Crotonoyl-CoA (R01175, EC 1.3.3.6, 1.3.8.7). Catalysed by acyl-CoA oxidase: B7C62_01315, B7C62_10420; acyl-CoA dehydrogenase: B7C62_02210, B7C62_05130, B7C62_29200, B7C62_29450.
(26) Crotonoyl-CoA <=> (S)-3-Hydroxybutanoyl-CoA. (S)-3-Hydroxybutanoyl-CoA <=> Crotonoyl-CoA + H2O (R03026, EC 4.2.1.17). Catalysed by enoyl-CoA hydratase: B7C62_26215, B7C62_31355; 3-hydroxyacyl-CoA dehydrogenase / enoyl-CoA hydratase / 3-hydroxybutyryl-CoA epimerase: B7C62_32545.
(27) (S)-3-Hydroxybutanoyl-CoA <=> Acetoacetyl-CoA. (S)-3-Hydroxybutanoyl-CoA + NAD+ <=> Acetoacetyl-CoA + NADH + H+ (R01975, EC 1.1.1.35). Catalysed by 3-hydroxyacyl-CoA dehydrogenase / enoyl-CoA hydratase / 3-hydroxybutyryl-CoA epimerase: B7C62_32545.
(28) Acetoacetyl-CoA <=> Acetyl-CoA. 2 Acetyl-CoA <=> CoA + Acetoacetyl-CoA (R00238, EC 2.3.1.16, 2.3.1.9). Catalysed by acetyl-CoA C-acetyltransferase: B7C62_00520, B7C62_06850, B7C62_08505, B7C62_12280, B7C62_25915, B7C62_30245, B7C62_32540; acetyl-CoA acyltransferase: B7C62_06850, B7C62_08505, B7C62_08320, B7C62_29750.

[Fatty acid biosynthesis, initiation (module M00082, partly present)]
(1) Acetyl-CoA => Malonyl-CoA. ATP + Acetyl-CoA + HCO3- <=> ADP + Orthophosphate + Malonyl-CoA (R00742, EC 6.4.1.2). Catalysed by acetyl-CoA/propionyl-CoA/long-chain acyl-CoA carboxylase, biotin carboxylase, biotin carboxyl carrier protein: B7C62_23215.
(2) Malonyl-CoA => Malonyl-[acyl-carrier protein]. Malonyl-CoA + Acyl-carrier protein <=> CoA + Malonyl-[acyl-carrier protein] (R01626, EC 2.3.1.39). Catalysed by [acyl-carrier-protein] S-malonyltransferase: B7C62_08805, B7C62_31225, B7C62_33130.
(3) From the substrate of step 1: Acetyl-CoA => Acetyl-[acyl-carrier protein]. Reaction R01624. No gene is listed for this step.
(4) Acetyl-[acyl-carrier protein] + Malonyl-[acyl-carrier protein] => Acetoacetyl-[acp]. Acetyl-[acyl-carrier protein] + Malonyl-[acyl-carrier protein] <=> Acetoacetyl-[acp] + CO2 + Acyl-carrier protein (R04355, EC 2.3.1.179). Catalysed by 3-oxoacyl-[acyl-carrier-protein] synthase II: B7C62_01305, B7C62_08820, B7C62_24080, B7C62_24085, B7C62_28860.
- Alternative to steps 3-4: Acetyl-CoA + Malonyl-[acyl-carrier protein] => Acetoacetyl-[acp]. Acetyl-CoA + Malonyl-[acyl-carrier protein] <=> Acetoacetyl-[acp] + CoA + CO2 (R10707, EC 2.3.1.180). Catalysed by 3-oxoacyl-[acyl-carrier-protein] synthase III: B7C62_01325, B7C62_08810, B7C62_15825, B7C62_15870, B7C62_31195, B7C62_31895.

[Further reactions]
- Acetoacetyl-[acp] => (3R)-3-Hydroxybutanoyl-[acyl-carrier protein]. (3R)-3-Hydroxybutanoyl-[acyl-carrier protein] + NADP+ <=> Acetoacetyl-[acp] + NADPH + H+ (R04533, EC 1.1.1.100). Catalysed by 3-oxoacyl-[acyl-carrier protein] reductase: B7C62_03190, B7C62_05900, B7C62_05995, B7C62_13845, B7C62_18545, B7C62_20145, B7C62_24090, B7C62_28265, B7C62_30695.
- Butyryl-[acp] + Malonyl-[acyl-carrier protein] => 3-Oxohexanoyl-[acp]. Butyryl-[acp] + Malonyl-[acyl-carrier protein] <=> 3-Oxohexanoyl-[acp] + CO2 + Acyl-carrier protein (R04952, EC 2.3.1.179). Catalysed by 3-oxoacyl-[acyl-carrier-protein] synthase II: B7C62_01305, B7C62_08820, B7C62_24080, B7C62_24085, B7C62_28860.
- 3-Oxohexanoyl-[acp] => (3R)-3-Hydroxyhexanoyl-[acyl-carrier protein]. (3R)-3-Hydroxyhexanoyl-[acyl-carrier protein] + NADP+ <=> 3-Oxohexanoyl-[acp] + NADPH + H+ (R04953, EC 1.1.1.100). Catalysed by 3-oxoacyl-[acyl-carrier protein] reductase: B7C62_03190, B7C62_05900, B7C62_05995, B7C62_13845, B7C62_18545, B7C62_20145, B7C62_24090, B7C62_28265, B7C62_30695.
- Hexanoyl-[acp] + Malonyl-[acyl-carrier protein] => 3-Oxooctanoyl-[acp]. Hexanoyl-[acp] + Malonyl-[acyl-carrier protein] <=> 3-Oxooctanoyl-[acp] + CO2 + Acyl-carrier protein (R04957, EC 2.3.1.179). Catalysed by 3-oxoacyl-[acyl-carrier-protein] synthase II: B7C62_01305, B7C62_08820, B7C62_24080, B7C62_24085, B7C62_28860.
- 3-Oxooctanoyl-[acp] => (3R)-3-Hydroxyoctanoyl-[acyl-carrier protein]. (3R)-3-Hydroxyoctanoyl-[acyl-carrier protein] + NADP+ <=> 3-Oxooctanoyl-[acp] + NADPH + H+ (R04536, EC 1.1.1.100). Catalysed by 3-oxoacyl-[acyl-carrier protein] reductase: B7C62_03190, B7C62_05900, B7C62_05995, B7C62_13845, B7C62_18545, B7C62_20145, B7C62_24090, B7C62_28265, B7C62_30695.
- Octanoyl-[acp] + Malonyl-[acyl-carrier protein] => 3-Oxodecanoyl-[acp]. Octanoyl-[acp] + Malonyl-[acyl-carrier protein] <=> 3-Oxodecanoyl-[acp] + CO2 + Acyl-carrier protein (R04960, EC 2.3.1.179). Catalysed by 3-oxoacyl-[acyl-carrier-protein] synthase II: B7C62_01305, B7C62_08820, B7C62_24080, B7C62_24085, B7C62_28860.
- 3-Oxodecanoyl-[acp] => (3R)-3-Hydroxydecanoyl-[acyl-carrier protein]. (3R)-3-Hydroxydecanoyl-[acyl-carrier protein] + NADP+ <=> 3-Oxodecanoyl-[acp] + NADPH (R04534, EC 1.1.1.100). Catalysed by 3-oxoacyl-[acyl-carrier protein] reductase: B7C62_03190, B7C62_05900, B7C62_05995, B7C62_13845, B7C62_18545, B7C62_20145, B7C62_24090, B7C62_28265, B7C62_30695.
- Decanoyl-[acp] + Malonyl-[acyl-carrier protein] => 3-Oxododecanoyl-[acp]. Decanoyl-[acp] + Malonyl-[acyl-carrier protein] <=> 3-Oxododecanoyl-[acp] + CO2 + Acyl-carrier protein (R04963, EC 2.3.1.179). Catalysed by 3-oxoacyl-[acyl-carrier-protein] synthase II: B7C62_01305, B7C62_08820, B7C62_24080, B7C62_24085, B7C62_28860.
- 3-Oxododecanoyl-[acp] => (3R)-3-Hydroxydodecanoyl-[acyl-carrier protein]. (3R)-3-Hydroxydodecanoyl-[acyl-carrier protein] + NADP+ <=> 3-Oxododecanoyl-[acp] + NADPH + H+ (R04964, EC 1.1.1.100). Catalysed by 3-oxoacyl-[acyl-carrier protein] reductase: B7C62_03190, B7C62_05900, B7C62_05995, B7C62_13845, B7C62_18545, B7C62_20145, B7C62_24090, B7C62_28265, B7C62_30695.
- Dodecanoyl-[acyl-carrier protein] + Malonyl-[acyl-carrier protein] => 3-Oxotetradecanoyl-[acp]. Dodecanoyl-[acyl-carrier protein] + Malonyl-[acyl-carrier protein] <=> 3-Oxotetradecanoyl-[acp] + CO2 + Acyl-carrier protein (R04726, EC 2.3.1.179). Catalysed by 3-oxoacyl-[acyl-carrier-protein] synthase II: B7C62_01305, B7C62_08820, B7C62_24080, B7C62_24085, B7C62_28860.
- 3-Oxotetradecanoyl-[acp] => (3R)-3-Hydroxytetradecanoyl-[acyl-carrier protein]. (3R)-3-Hydroxytetradecanoyl-[acyl-carrier protein] + NADP+ <=> 3-Oxotetradecanoyl-[acp] + NADPH + H+ (R04566, EC 1.1.1.100). Catalysed by 3-oxoacyl-[acyl-carrier protein] reductase: B7C62_03190, B7C62_05900, B7C62_05995, B7C62_13845, B7C62_18545, B7C62_20145, B7C62_24090, B7C62_28265, B7C62_30695.
- Tetradecanoyl-[acp] + Malonyl-[acyl-carrier protein] => 3-Oxohexadecanoyl-[acp]. Tetradecanoyl-[acp] + Malonyl-[acyl-carrier protein] <=> 3-Oxohexadecanoyl-[acp] + CO2 + Acyl-carrier protein (R04968, EC 2.3.1.179). Catalysed by 3-oxoacyl-[acyl-carrier-protein] synthase II: B7C62_01305, B7C62_08820, B7C62_24080, B7C62_24085, B7C62_28860.
- 3-Oxohexadecanoyl-[acp] => (3R)-3-Hydroxypalmitoyl-[acyl-carrier protein]. (3R)-3-Hydroxypalmitoyl-[acyl-carrier protein] + NADP+ <=> 3-Oxohexadecanoyl-[acp] + NADPH + H+ (R04543, EC 1.1.1.100). Catalysed by 3-oxoacyl-[acyl-carrier protein] reductase: B7C62_03190, B7C62_05900, B7C62_05995, B7C62_13845, B7C62_18545, B7C62_20145, B7C62_24090, B7C62_28265, B7C62_30695.
- (6Z,9Z,12Z,15Z,18Z,21Z)-Tetracosahexaenoyl-CoA => (2E,6Z,9Z,12Z,15Z,18Z,21Z)-Tetracosaheptaenoyl-CoA. (6Z,9Z,12Z,15Z,18Z,21Z)-Tetracosahexaenoyl-CoA + Oxygen <=> (2E,6Z,9Z,12Z,15Z,18Z,21Z)-Tetracosaheptaenoyl-CoA + Hydrogen peroxide (R07934, EC 1.3.3.6). Catalysed by acyl-CoA oxidase: B7C62_01315, B7C62_10420.
- (6Z,9Z,12Z,15Z,18Z)-Tetracosapentaenoyl-CoA => (2E,6Z,9Z,12Z,15Z,18Z)-Tetracosahexaenoyl-CoA. (6Z,9Z,12Z,15Z,18Z)-Tetracosapentaenoyl-CoA + Oxygen <=> (2E,6Z,9Z,12Z,15Z,18Z)-Tetracosahexaenoyl-CoA + Hydrogen peroxide (R07950, EC 1.3.3.6). Catalysed by acyl-CoA oxidase: B7C62_01315, B7C62_10420.
- Hexadecanoic acid => Palmitoyl-CoA. ATP + Hexadecanoic acid + CoA <=> AMP + Palmitoyl-CoA + Diphosphate (R01280, EC 6.2.1.3). Catalysed by long-chain-fatty-acid---CoA ligase: B7C62_00600, B7C62_07445, B7C62_09425, B7C62_13840, B7C62_13890, B7C62_31875, B7C62_33050.
- Hexadecanoyl-[acp] => 3-Oxostearoyl-[acp]. Hexadecanoyl-[acp] + Malonyl-[acyl-carrier protein] <=> 3-Oxostearoyl-[acp] + Acyl-carrier protein + CO2 (R07762, EC 2.3.1.179). Catalysed by 3-oxoacyl-[acyl-carrier-protein] synthase II: B7C62_01305, B7C62_08820, B7C62_24080, B7C62_24085, B7C62_28860.
- 3-Oxostearoyl-[acp] => (3R)-3-Hydroxyoctadecanoyl-[acyl-carrier protein]. 3-Oxostearoyl-[acp] + NADPH + H+ <=> (3R)-3-Hydroxyoctadecanoyl-[acyl-carrier protein] + NADP+ (R07763, EC 1.1.1.100). Catalysed by 3-oxoacyl-[acyl-carrier protein] reductase: B7C62_03190, B7C62_05900, B7C62_05995, B7C62_13845, B7C62_18545, B7C62_20145, B7C62_24090, B7C62_28265, B7C62_30695.
- Links Octadecanoyl-[acyl-carrier protein] and Oleoyl-[acyl-carrier protein]. Octadecanoyl-[acyl-carrier protein] + 2 Reduced ferredoxin + Oxygen + 2 H+ <=> Oleoyl-[acyl-carrier protein] + 2 Oxidized ferredoxin + 2 H2O (R03370, EC 1.14.19.2). Catalysed by acyl-[acyl-carrier protein] desaturase: B7C62_32470.
- Links Stearoyl-CoA and Oleoyl-CoA. Stearoyl-CoA + 2 Ferrocytochrome b5 + Oxygen + 2 H+ <=> Oleoyl-CoA + 2 Ferricytochrome b5 + 2 H2O (R02222, EC 1.14.19.1). Catalysed by stearoyl-CoA desaturase (Delta-9 desaturase): B7C62_12655.

[Modules complete in this genome]
- beta-Oxidation, acyl-CoA synthesis (M00086)
- beta-Oxidation (M00087)

[Related pathways]
- Citrate cycle (TCA cycle)
